iAH991_rebuilt (Unsaif/metabolic_modelling_advancements): Glycolysis/Gluconeogenesis
Organism: Bacteroides thetaiotaomicron VPI-5482
23 reactions and 29 genes.

- D-Glycerate 2-phosphate <=> H2O + Phosphoenolpyruvate in the cytosol. enolase (EC 4.2.1.11), encoded by BT_4572.
- proton + ADP + Phosphoenolpyruvate => pyruvate + ATP(4-) in the cytosol. pyruvate kinase (EC 2.7.1.40), encoded by BT_2841. PMID 148460.
- Coenzyme A + ATP(4-) + Acetate => Acetyl-CoA + AMP + Diphosphate in the cytosol. acetyl-CoA synthetase (EC 6.2.1.1), encoded by BT_2924.
- Coenzyme A + S-Acetyldihydrolipoamide <=> Acetyl-CoA + Dihydrolipoamide in the cytosol. pyruvate dehydrogenase (dihydrolipoamide) reversible (EC 2.3.1.12), encoded by BT_0311.
- Nicotinamide adenine dinucleotide + Dihydrolipoamide <=> proton + Nicotinamide adenine dinucleotide - reduced + Lipoamide in the cytosol. Pyruvate dehydrogenase (dihydrolipoamide dehydrogenase) reversible (EC 2.3.1.12), encoded by BT_0309 or BT_1542 or BT_3186.
- proton + pyruvate + Lipoamide => CO2 + S-Acetyldihydrolipoamide in the cytosol. pyruvate dehydrogenase (lipoamide) (EC 1.2.4.1), encoded by BT_0311.
- Coenzyme A + ATP(4-) + Propionate (n-C3:0) => AMP + Diphosphate + Propanoyl-CoA in the cytosol. acetyl-CoA synthase (propionate) (EC 6.2.1.1), encoded by BT_2924.
- ATP(4-) + D-Glucose => proton + ADP + D-Glucose 6-phosphate in the cytosol. hexokinase (D-glucose:ATP) (EC 2.7.1.1), encoded by BT_2430 or BT_2493 or BT_4654. PMID 15659667, 73363.
- D-Glucose 6-phosphate <=> beta-D-glucose 6-phosphate in the cytosol. alpha-D-Glucose 6-phosphate ketol-isomerase (EC 5.3.1.9), encoded by BT_2124. PMID 6804433.
- beta-D-glucose 6-phosphate <=> D-Fructose 6-phosphate in the cytosol. beta-D-Glucose 6-phosphate ketol-isomerase (EC 5.3.1.9), encoded by BT_2124. PMID 6804433.
- ATP(4-) + D-Fructose 6-phosphate => proton + ADP + D-Fructose 1,6-bisphosphate in the cytosol. phosphofructokinase (EC 2.7.1.11), encoded by BT_1102 or BT_2062 or BT_3356. PMID 73363, 6122675.
- D-Fructose 1,6-bisphosphate <=> Dihydroxyacetone phosphate + Glyceraldehyde 3-phosphate in the cytosol. fructose-bisphosphate aldolase (EC 4.1.2.13), encoded by BT_1106 or BT_1659 or BT_1691. PMID 73363, 148460.
- Dihydroxyacetone phosphate <=> Glyceraldehyde 3-phosphate in the cytosol. triose-phosphate isomerase (EC 5.3.1.1), encoded by BT_3929.
- hydrogenphosphate + Nicotinamide adenine dinucleotide + Glyceraldehyde 3-phosphate <=> proton + Nicotinamide adenine dinucleotide - reduced + 3-Phospho-D-glyceroyl phosphate in the cytosol. glyceraldehyde-3-phosphate dehydrogenase (EC 1.2.1.12), encoded by BT_4263. PMID 11260473.
- ATP(4-) + 3-Phospho-D-glycerate <=> ADP + 3-Phospho-D-glyceroyl phosphate in the cytosol. phosphoglycerate kinase (EC 2.7.2.3), encoded by BT_1672.
- H2O + D-Fructose 1,6-bisphosphate => hydrogenphosphate + D-Fructose 6-phosphate in the cytosol. fructose-bisphosphatase (EC 3.1.3.11), encoded by BT_1228.
- Diphosphate + D-Fructose 6-phosphate => proton + hydrogenphosphate + D-Fructose 1,6-bisphosphate in the cytosol. Pyrophosphate--fructose 6-phosphate 1-phosphotransferase, beta subunit (EC 2.7.1.90), encoded by BT_0307. PMID 7240086, 6122675.
- D-Glucose 6-phosphate <=> D-Fructose 6-phosphate in the cytosol. glucose-6-phosphate isomerase (EC 5.3.1.9), encoded by BT_2124. PMID 6804433.
- beta D-Glucose 1-phosphate <=> beta-D-glucose 6-phosphate in the cytosol. phosphoglucomutase, encoded by BT_2127.
- D-Glucose 1-phosphate <=> D-Glucose 6-phosphate in the cytosol. phosphoglucomutase (EC 5.4.2.2), encoded by BT_1548 or BT_3950.
- ATP(4-) + beta D-glucose => proton + ADP + beta-D-glucose 6-phosphate in the cytosol. ATPD-glucose 6-phosphotransferase (EC 2.7.1.1), encoded by BT_2430 or BT_2493 or BT_4654. PMID 15659667, 73363.
- pyruvate + hydrogenphosphate + ATP(4-) => proton + Phosphoenolpyruvate + AMP + Diphosphate in the cytosol. Pyruvate phosphate dikinase (EC 2.7.9.1), encoded by BT_0644.
- D-Glycerate 2-phosphate <=> 3-Phospho-D-glycerate in the cytosol. phosphoglycerate mutase (EC 5.4.2.1), encoded by BT_1105 or BT_1660 or BT_3419.

Genes: BT_2924, BT_4572, BT_1106, BT_1659, BT_1691, BT_1228, BT_2124, BT_4263, BT_2430, BT_2493, BT_4654, BT_0311, BT_0309, BT_1542, BT_3186, BT_1102, BT_2062, BT_3356, BT_0307, BT_1672, BT_1105, BT_1660, BT_3419, BT_1548, BT_3950, BT_2127, BT_0644, BT_2841, BT_3929